Streptococcus thermophilus CNRZ1066 SEED model (ModelSEED/ProjectNotebooks): pyrimidine conversions
Organism: Streptococcus thermophilus CNRZ1066
26 reactions and 22 genes.

- ATP + CMP <=> ADP + CDP in the cytosol. ATP:CMP phosphotransferase (EC 2.7.4.14), encoded by peg.885.
- ATP + CDP <=> ADP + CTP in the cytosol. ATP:nucleoside-diphosphate phosphatransferase (EC 2.7.4.6), encoded by peg.1901.
- ATP + NH3 + UTP <=> ADP + Phosphate + CTP + 2 H+ in the cytosol. UTP:ammonia ligase(ADP-forming) (EC 6.3.4.2), encoded by peg.1432.
- H2O + 2',3'-Cyclic UMP => 3'-UMP in the cytosol. 2',3'-Cyclic UMP 3'-nucleotidohydrolase (EC 3.1.4.16), encoded by peg.1437 and peg.1438 and peg.1439 and peg.1440.
- ATP + IDP <=> ADP + ITP in the cytosol. ATP:nucleoside-diphosphate phosphatransferase (EC 2.7.4.6), encoded by peg.1901.
- H2O + dCMP => Phosphate + H+ + Deoxycytidine in the cytosol. 2'-Deoxycytidine 5'-monophosphate phosphohydrolase (EC 3.1.3.5), encoded by (peg.275) or (peg.303).
- H2O + H+ + Deoxycytidine => NH3 + Deoxyuridine in the cytosol. Deoxycytidine aminohydrolase (EC 3.5.4.5), encoded by peg.1207.
- ATP + Deoxyuridine <=> ADP + dUMP in the cytosol. ATP:deoxyuridine 5'-phosphotransferase (EC 2.7.1.21), encoded by peg.865.
- 5-10-Methylenetetrahydrofolate + dUMP => dTMP + Dihydrofolate in the cytosol. 5,10-Methylenetetrahydrofolate:dUMP C-methyltransferase (EC 2.1.1.45), encoded by peg.1754.
- ATP + dTMP <=> ADP + dTDP in the cytosol. ATP:dTMP phosphotransferase (EC 2.7.4.9), encoded by peg.233.
- ATP + dTDP <=> ADP + TTP in the cytosol. ATP:nucleoside-diphosphate phosphatransferase (EC 2.7.4.6), encoded by peg.1901.
- ATP + Thymidine <=> ADP + dTMP in the cytosol. ATP:thymidine 5'-phosphotransferase (EC 2.7.1.21), encoded by peg.865.
- H2O + dTMP => Phosphate + H+ + Thymidine in the cytosol. Thymidylate 5'-phosphohydrolase (EC 3.1.3.5), encoded by (peg.275) or (peg.303).
- NADPH + H+ + trdox <=> NADP + trdrd in the cytosol. TRDR (EC 1.8.1.9), encoded by (peg.43) or (peg.575).
- ATP + dCMP <=> ADP + dCDP in the cytosol. ATP:CMP phosphotransferase (EC 2.7.4.14), encoded by peg.885.
- ATP + dCDP <=> ADP + dCTP in the cytosol. ATP:nucleoside-diphosphate phosphatransferase (EC 2.7.4.6), encoded by peg.1901.
- ATP + dUDP <=> ADP + dUTP in the cytosol. ATP:nucleoside-diphosphate phosphatransferase (EC 2.7.4.6), encoded by peg.1901.
- H2O + 2',3'-Cyclic CMP => 3'-CMP in the cytosol. 2',3'-Cyclic CMP 3'-nucleotidohydrolase (EC 3.1.4.16), encoded by peg.1437 and peg.1438 and peg.1439 and peg.1440.
- ATP + UDP <=> ADP + UTP in the cytosol. ATP:nucleoside-diphosphate phosphatransferase (EC 2.7.4.6), encoded by peg.1901.
- H2O + ATP + L-Glutamine + UTP => ADP + Phosphate + L-Glutamate + CTP + 2 H+ in the cytosol. UTP:ammonia ligase(ADP-forming) (EC 6.3.4.2), encoded by peg.1432.
- H2O + CMP => Phosphate + H+ + Cytidine in the cytosol. Cytidine-5'-monophosphate phosphohydrolase (EC 3.1.3.5), encoded by (peg.275) or (peg.303).
- Phosphate + H+ + Cytidine <=> Cytosine + Ribose 1-phosphate in the cytosol. Cytidine:orthophosphate alpha-D-ribosyltransferase (EC 2.4.2.2), encoded by peg.1202 and peg.1203 and peg.1204 and peg.1205.
- Phosphate + H+ + Uridine <=> Uracil + Ribose 1-phosphate in the cytosol. Uridine:orthophosphate ribosyltransferase (EC 2.4.2.3), encoded by (peg.1202 and peg.1203 and peg.1204 and peg.1205) or (peg.131) or (peg.1610).
- Uracil + PRPP => PPi + UMP in the cytosol. UMP:pyrophosphate phosphoribosyltransferase (EC 2.4.2.9), encoded by peg.1341.
- H2O + UMP => Phosphate + H+ + Uridine in the cytosol. Uridine 5'-monophosphate phosphohydrolase (EC 3.1.3.5), encoded by (peg.275) or (peg.303).
- H2O + H+ + Cytidine => NH3 + Uridine in the cytosol. Cytidine aminohydrolase (EC 3.5.4.5), encoded by peg.1207.

Genes: peg.1202, peg.1203, peg.1204, peg.1205, peg.275, peg.303, peg.233, peg.885, peg.1437, peg.1438, peg.1439, peg.1440, peg.1901, peg.131, peg.1610, peg.1754, peg.865, peg.1207, peg.43, peg.575, peg.1432, peg.1341